AGORA2 Ruminococcaceae nov ERR2221184: Lysine metabolism
Organism: Ruminococcaceae nov ERR2221184
4 reactions and 3 genes.

1. L,L-diaminopimelate aminotransferase (26DAPLLAT), EC 2.6.1.83
   LL-2,6-Diaminoheptanedioate + 2-Oxoglutarate <-> L-glutamate + Water + proton + 2,3,4,5-Tetrahydrodipicolinate  (cytosol)
   Genes: ERR2221184.contigs.RAST.CDS.1024

2. diaminopimelate decarboxylase (DAPDC), EC 4.1.1.20
   meso-2,6-Diaminoheptanedioate + proton -> Carbon dioxide + L-lysine  (cytosol)
   Genes: ERR2221184.contigs.RAST.CDS.2526

3. lysine decarboxylase (LYSDC), EC 4.1.1.18
   proton + L-lysine -> 1,5-Diaminopentane + Carbon dioxide  (cytosol)
   Genes: ERR2221184.contigs.RAST.CDS.355

4. L-2-Amino-6-oxopimelate conversion to 2,3,4,5-Tetrahydrodipicolinate (spontaneous) (L2A6ODs)
   L-2-Amino-6-oxopimelate -> Water + proton + 2,3,4,5-Tetrahydrodipicolinate  (cytosol)